Reactions with no subsystem in Clostridium beijerinckii NCIMB 8052
Subsystem of AGORA2 Clostridium beijerinckii NCIMB 8052, a genome-scale metabolic model of Clostridium beijerinckii NCIMB 8052, version 2.01. It holds 13 reactions and 24 genes.

1. ATP synthase (four protons for one ATP) (ATPS4), EC 3.6.3.14
   ADP [cytosol] + 4 H+ [extracellular space] + phosphate [cytosol] -> ATP [cytosol] + H2O [cytosol] + 3 H+ [cytosol]
   Genes: 290402.34.peg.410 and 290402.34.peg.411 and 290402.34.peg.412 and 290402.34.peg.413 and 290402.34.peg.414 and 290402.34.peg.415 and 290402.34.peg.416 and 290402.34.peg.417

2. formate dehydrogenase (quinone-8: 2 protons) (FDH2), EC 1.1.5.6
   Formate [cytosol] + 3 H+ [cytosol] + Ubiquinone-8 [cytosol] -> CO2 [cytosol] + 2 H+ [extracellular space] + Ubiquinol-8 [cytosol]
   Genes: g.689.peg.3664 and unknown genes

3. flavin reductase (NAD) (FLVRx), EC 1.5.1.36, 1.5.1.41
   H+ + NADH + Riboflavin -> NAD+ + Reduced riboflavin  (cytosol)
   Genes: g.689.peg.96

4. hydrogen:ferredoxin oxidoreductase (HYD4), EC 1.12.7.2
   Reduced ferredoxin -> Oxidized ferredoxin + Hydrogen  (cytosol)

5. NADH dehydrogenase (menaquinone-8 & 0 protons) (NADH10), EC 1.6.5.3
   H+ + Menaquinone 8 + NADH -> Menaquinol 8 + NAD+  (cytosol)
   Genes: g.689.peg.3376

6. NADH dehydrogenase (ubiquinone-8 ) (NADH5), EC 1.6.5.3
   H+ + NADH + Ubiquinone-8 -> NAD+ + Ubiquinol-8  (cytosol)
   Genes: g.689.peg.3376

7. NADH dehydrogenase (ubiquinone-8 & 3.5 protons) (NADH6), EC 1.6.5.3
   4.5 H+ [cytosol] + NADH [cytosol] + Ubiquinone-8 [cytosol] -> 3.5 H+ [extracellular space] + NAD+ [cytosol] + Ubiquinol-8 [cytosol]
   Genes: g.689.peg.2159 or (g.689.peg.2909 and g.689.peg.2783 and unknown gene and g.689.peg.2521 and unknown gene and g.689.peg.2716 and unknown gene and g.689.peg.2453 and g.689.peg.2149 and g.689.peg.2081 and g.689.peg.2824 and g.689.peg.2321 and g.689.peg.2061 and g.689.peg.2795)

8. NADH dehydrogenase (menaquinone-8 & 2 protons) (NADH7), EC 1.6.5.3
   3 H+ [cytosol] + Menaquinone 8 [cytosol] + NADH [cytosol] -> 2 H+ [extracellular space] + Menaquinol 8 [cytosol] + NAD+ [cytosol]
   Genes: g.689.peg.2159

9. NADH dehydrogenase (demethylmenaquinone-8 & 2.8 protons) (NADH8), EC 1.6.5.3
   2-Demethylmenaquinone 8 [cytosol] + 3.8 H+ [cytosol] + NADH [cytosol] -> 2-Demethylmenaquinol 8 [cytosol] + 2.8 H+ [extracellular space] + NAD+ [cytosol]
   Genes: g.689.peg.2159

10. NADH dehydrogenase (demethylmenaquinone-8 & 0 protons) (NADH9), EC 1.6.5.3
   2-Demethylmenaquinone 8 + H+ + NADH -> 2-Demethylmenaquinol 8 + NAD+  (cytosol)
   Genes: g.689.peg.3376

11. nitrite Reductase (NADH) (NTRIR2x), EC 1.7.1.15
   5 H+ + 3 NADH + Nitrite -> 2 H2O + 3 NAD+ + Ammonium  (cytosol)
   Genes: 290402.41.3133_49.peg

12. Nitrite reductase (NADP) (NTRIR2y), EC 1.7.1.4
   5 H+ + 3 NADPH + Nitrite -> 2 H2O + 3 NADP+ + Ammonium  (cytosol)
   Genes: 290402.41.3133_49.peg

13. biomass020
   0.0079397 10-Formyltetrahydrofolate + 0.0079397 2-Demethylmenaquinone 8 + 0.0079397 5-Methyltetrahydrofolate + 0.0079397 acyl carrier protein + 0.0018061 Peptidoglycan polymer (n subunits) + 0.0079397 Adenosylcobalamin + 0.0018061 Anteisoheptadecanoyllipoteichoic acid (n=24), linked, unsubstituted + 0.0018061 Anteisoheptadecanoyllipoteichoic acid (n=24), linked, N-acetyl-D-glucosamine + 0.0018061 Anteisoheptadecanoyllipoteichoic acid (n=24), linked, D-alanine substituted + 0.0018061 Anteisoheptadecanoyllipoteichoic acid (n=24), linked, glucose substituted + 0.26756 L-alanine + 0.0079397 S-Adenosyl-L-methionine + 0.1934 L-arginine + 0.14833 L-asparagine + 0.14833 L-aspartate + 41.2914 ATP + 0.0079397 calcium(2+) + 0.0079397 Chloride + 0.0085871 cardiolipin (tetraoctadecanoyl, n-C18:0) + 0.0085871 cardiolipin (14-methyl-hexadecanoyl, anteiso-C17) + 0.0085871 cardiolipin (15-methyl-hexadecanoyl, iso-C17) + 0.0079397 CoA + 0.0079397 Co2+ + 0.026124 CTP + 0.0079397 Cu2+ + 0.056954 L-cysteine + 0.018854 dATP + 0.0080249 dCTP + 0.0080249 dGTP + DNA replication + 0.018854 dTTP + 0.0079397 FAD + 0.0079397 Fe2+ + 0.0079397 Fe3+ + 0.26101 L-glutamine + 0.26101 L-glutamate + 0.40933 Glycine + 0.0018061 glycerol teichoic acid (n=45), linked, unsubstituted + 0.0018061 glycerol teichoic acid (n=45), linked, D-ala substituted + 0.0018061 glycerol teichoic acid (n=45), linked, glucose substituted + 0.0079397 Reduced glutathione + 0.042403 GTP + 41.257 H+ + 0.081948 L-histidine + 0.0018061 Isoheptadecanoyllipoteichoic acid (n=24), linked, unsubstituted + 0.0018061 Isoheptadecanoyllipoteichoic acid (n=24), linked, N-acetyl-D-glucosamine + 0.0018061 Isoheptadecanoyllipoteichoic acid (n=24), linked, D-alanine substituted + 0.0018061 Isoheptadecanoyllipoteichoic acid (n=24), linked, glucose substituted + 0.27043 L-isoleucine + 0.0079397 potassium + 0.34746 L-leucine + 0.3237 L-lysine + 0.1135 L-methionine + 0.0079397 magnesium + 0.0079397 Mn2+ + 0.0079397 Menaquinone 8 + 0.0079397 NAD+ + 0.0079397 NADP+ + 0.0085871 phosphatidylethanolamine (dioctadecanoyl, n-C18:0) + 0.0085871 Phosphatidylethanolamine (14-methyl-hexadecanoyl, anteiso-C17) + 0.0085871 Phosphatidylethanolamine (15-methyl-hexadecanoyl, iso-C17) + 0.0085871 Phosphatidylglycerol (dioctadecanoyl, n-C18:0) + 0.0085871 Phosphatidylglycerol (14-methyl-hexadecanoyl, anteiso-C17) + 0.0085871 Phosphatidylglycerol (15-methyl-hexadecanoyl, iso-C17) + 0.17619 L-phenylalanine + 0.0079397 Protoheme + 0.16103 L-proline + Protein biosynthesis + 0.0079397 Putrescine + 0.0079397 Pyridoxal 5-phosphate + 0.0079397 Ubiquinone-8 + 0.0079397 Riboflavin + RNA transcription + 0.21675 L-serine + 0.0079397 Siroheme + 0.0079397 sulfate + 0.0079397 Spermidine + 0.0018061 Stearoyllipoteichoic acid (n=24), linked, unsubstituted + 0.0018061 Stearoyllipoteichoic acid (n=24), linked, N-acetyl-D-glucosamine + 0.0018061 Stearoyllipoteichoic acid (n=24), linked, D-alanine substituted + 0.0018061 Stearoyllipoteichoic acid (n=24), linked, glucose substituted + 0.0018061 minor teichoic acid (acetylgalactosamine glucose phosphate, n=30) + 0.001806 teichuronic acid (GlcA + GalNac, 45 repeating unit) + 0.0079397 5,6,7,8-Tetrahydrofolate + 0.0079397 Thiamine diphosphate + 0.18684 L-threonine + 0.054496 L-tryptophan + 0.11104 L-tyrosine + 0.0018061 Undecaprenyl diphosphate + 0.001806 UDP-D-glucuronate + 0.028225 UTP + 0.30772 L-valine + 0.0079397 Zinc -> 0.0072242 Peptidoglycan polymer (n-1 subunits) + 41.257 ADP + 0.0079397 apoprotein + Produced biomass + 0.0079397 Cobinamide + 0.0079397 5,6-Dimethylbenzimidazole + 45.354 H2O + 41.2491 phosphate + 0.1849 Diphosphate  (cytosol)

Genes: 290402.34.peg.410, 290402.34.peg.411, 290402.34.peg.412, 290402.34.peg.413, 290402.34.peg.414, 290402.34.peg.415, 290402.34.peg.416, 290402.34.peg.417, g.689.peg.3664, g.689.peg.96, g.689.peg.3376, g.689.peg.2159, g.689.peg.2909, g.689.peg.2783, g.689.peg.2521, g.689.peg.2716, g.689.peg.2453, g.689.peg.2149, g.689.peg.2081, g.689.peg.2824, g.689.peg.2321, g.689.peg.2061, g.689.peg.2795, 290402.41.3133_49.peg